Alanine, aspartate and glutamate metabolism in Staphylococcus saprophyticus subsp. saprophyticus ATCC 15305 = NCTC 7292
Subsystem of 342451.11 (emmamglass/PATHGENN), a genome-scale metabolic model of Staphylococcus saprophyticus subsp. saprophyticus ATCC 15305 = NCTC 7292. It holds 19 reactions and 25 genes.
The model file names no subsystems; reactions are grouped by the subsystem or pathway that their identifiers have in BiGG, VMH, KEGG or MetaCyc, so a group may be only a fragment of its pathway.
The model names genes by KEGG entries, such as ssp:SSP1268. These are probably homologs, not this organism's own genes.

1. ASNN, EC 3.5.1.1, 3.5.1.38
   L-Asparagine + H2O => NH3 + L-Aspartate  (cytosol)
   Genes: ssp:SSP1268 or lec:LGMK_02530

2. ARGSS, EC 6.3.4.5
   L-Aspartate + ATP + Citrulline => L-Argininosuccinate + PPi + AMP + 2 H+  (cytosol)
   Genes: ssp:SSP1814

3. 2-(Nomega-L-arginino)succinate arginine-lyase (fumarate-forming), EC 4.3.2.1
   L-Argininosuccinate <=> L-Arginine + Fumarate  (cytosol)
   Genes: sbf:JCM31447_02640 or ssp:SSP1815

4. 2-oxoglutarate-glutamate aminotransferase, EC 2.6.1.1
   2-Oxoglutarate + L-Aspartate <=> L-Glutamate + Oxaloacetate  (cytosol)
   Genes: tphg:FUT81_09625

5. Gaba Transaminase, EC 2.6.1.19
   GABA + 2-Oxoglutarate <=> 4-Oxobutanoate + L-Glutamate  (cytosol)
   Genes: ssp:SSP0353 or ssp:SSP0187

6. L-Glutamate:NAD+ oxidoreductase (deaminating), EC 1.4.1.2, 1.4.1.3, 1.4.1.4
   H2O + NAD + L-Glutamate <=> NADH + NH3 + 2-Oxoglutarate + H+  (cytosol)
   Genes: ssp:SSP1817 or ssp:SSP2174

7. 2-Oxoglutaramate amidohydrolase, EC 3.5.1.-, 3.5.1.111, 3.5.1.3
   2-Oxoglutaramate + H2O <=> NH3 + 2-Oxoglutarate  (cytosol)
   Genes: ssp:SSP0100 or ssp:SSP0843 or shu:SHYC_04100

8. GOGAT, EC 1.4.1.13
   NADP + 2 L-Glutamate <=> NADPH + 2-Oxoglutarate + L-Glutamine + H+  (cytosol)
   Genes: ssp:SSP2283 or ssp:SSP2284

9. Glutamate Dehydrogenase 2, EC 1.4.1.3, 1.4.1.4
   H2O + NADP + L-Glutamate <=> NADPH + NH3 + 2-Oxoglutarate + H+  (cytosol)
   Genes: ssp:SSP2283 or ssp:SSP2284

10. GLUN, EC 3.5.1.2, 3.5.1.38, 6.3.5.4
   H2O + L-Glutamine => NH3 + L-Glutamate  (cytosol)
   Genes: ssp:SSP1570 or haxi:HAALTHF_04080n or ssp:SSP1569

11. Glutamate-Ammonia Ligase, EC 6.3.1.2
   ATP + NH3 + L-Glutamate => ADP + Phosphate + L-Glutamine + H+  (cytosol)
   Genes: ssp:SSP1451

12. Glucosamine--Fructose-6-Phosphate Aminotransferase (Isomerizing), EC 2.6.1.16
   L-Glutamine + D-fructose-6-phosphate <=> L-Glutamate + D-Glucosamine phosphate  (cytosol)
   Genes: ssp:SSP0729

13. (S)-1-Pyrroline-5-Carboxylate:Nadp+ Oxidoreductase, EC 1.5.1.12
   2 H2O + NADP + 1-Pyrroline-5-carboxylate <=> NADPH + L-Glutamate + H+  (cytosol)
   Genes: thn:NK55_06905 or ssp:SSP0311

14. 1-Pyrroline-5-Carboxylate Dehydrogenase, EC 1.5.1.12
   2 H2O + NAD + 1-Pyrroline-5-carboxylate <=> NADH + L-Glutamate + H+  (cytosol)
   Genes: thn:NK55_06905 or ssp:SSP0311

15. Succinate-Semialdehyde Dehydrogenase (Nad(P)+), EC 1.2.1.16, 1.2.1.79
   H2O + NADP + 4-Oxobutanoate <=> NADPH + Succinate + 2 H+  (cytosol)
   Genes: ssp:SSP0188

16. Succinate-semialdehyde dehydrogenase, EC 1.2.1.16, 1.2.1.24
   H2O + NAD + 4-Oxobutanoate <=> NADH + Succinate + 2 H+  (cytosol)
   Genes: ssp:SSP0188

17. 2-Oxosuccinamate amidohydrolase, EC 3.5.1.-, 3.5.1.3
   2-Oxosuccinamate + H2O <=> NH3 + Oxaloacetate  (cytosol)
   Genes: ssp:SSP0100 or ssp:SSP0843 or shu:SHYC_04100

18. Alanine--Glyoxylate Aminotransferase, EC 2.6.1.44
   L-Alanine + Glyoxalate <=> Pyruvate + Glycine  (cytosol)
   Genes: sthr:BXT84_08465

19. L-Alanine:NAD+ oxidoreductase (deaminating), EC 1.4.1.1
   H2O + NAD + L-Alanine <=> NADH + NH3 + Pyruvate + H+  (cytosol)
   Genes: ssp:SSP1057